One subsystem of blankName (saracardoso/Metabolic_Models), a genome-scale metabolic model of Homo sapiens: 37 reactions and 37 genes.

1. MAR03822, EC 1.5.1.12
   1-pyrroline-5-carboxylate + 2 H2O + NAD+ → glutamate + H+ + NADH  (mitochondria)
   Genes: ALDH4A1 Closed in the default model.

2. MAR03804, EC 1.4.1.3
   AKG + 2 H+ + NADPH + NH3 ⇌ glutamate + H2O + NADP+  (mitochondria)
   Genes: GLUD1 or GLUD2
   Evidence: PMID 11254391, 3377777

3. MAR03827, EC 2.6.1.1
   AKG + aspartate ⇌ glutamate + OAA  (mitochondria)
   Genes: GOT2
   Evidence: PMID 3207426, 7499788, 7719646

4. MAR04693, EC 2.6.1.19
   4-aminobutyrate + AKG ⇌ glutamate + succinate semialdehyde  (mitochondria)
   Genes: ABAT

5. MAR04287, EC 1.2.1.16
   H2O + NADP+ + succinate semialdehyde → 2 H+ + NADPH + succinate  (mitochondria)
   Genes: LDHA
   Evidence: PMID 4066712, 7814412

6. MAR04285, EC 1.2.1.24, 1.2.1.16
   H2O + NAD+ + succinate semialdehyde → 2 H+ + NADH + succinate  (mitochondria)
   Genes: ALDH5A1 or KIAA0319
   Evidence: PMID 3190233, 656447, 7616245, 7814412 Closed in the default model.

7. Formation of 4-Hydroxy-Butyrate, EC 2.3.1.9
   H+ + NADH + succinate semialdehyde → NAD+ + 4-Hydroxy-Butyrate  (mitochondria)
   Evidence: PMID 9553943, 3126356

8. MAR03862, EC 3.4.19.5
   asparagine + H2O → aspartate + H+ + NH3  (mitochondria)
   Genes: ASRGL1 or ASPG Closed in the default model.

9. MAR08626
   acetyl-CoA + aspartate → CoA + H+ + N-acetyl-L-aspartate  (mitochondria)
   Genes: ASPNAT Closed in the default model.

10. MAR03870, EC 1.8.1.7
   GSSG + H+ + NADPH → 2 GSH + NADP+  (mitochondria)
   Genes: GSR
   Evidence: PMID 10708558, 10781871, 1154381, 12821209, 237922, 3003504, 31912, 4380255, 6170346, 8981046, 9621574

11. MAR03873, EC 6.3.4.16
   2 ATP + CO2 + H2O + NH3 → 2 ADP + carbamoyl-phosphate + 2 H+ + Pi  (mitochondria)
   Genes: CPS1
   Evidence: PMID 15897806, 175068, 2893372, 3886433, 4347313, 7248316 Closed in the default model.

12. MAR08654, EC 6.3.4.16
   2 ATP + HCO3- + NH3 → 2 ADP + carbamoyl-phosphate + H+ + Pi  (mitochondria)
   Genes: CPS1 Closed in the default model.

13. MAR03892, EC 3.5.1.2, 3.5.1.38
   glutamine + H2O → glutamate + H+ + NH3  (mitochondria)
   Genes: GLS
   Evidence: PMID 11015561, 11130979, 17267261, 6704422

14. MAR04118, EC 1.8.1.7
   GSSG + H+ + NADPH → 2 GSH + NADP+  (cytosol)
   Genes: GSR
   Evidence: PMID 10708558, 10781871, 1154381, 12821209, 237922, 3003504, 31912, 4380255, 6170346, 8981046, 9621574

15. MAR06969, EC 3.5.1.15
   H2O + N-acetyl-L-asparagine → acetate + asparagine  (cytosol)
   Genes: ASPA or ACY3
   Evidence: PMID 10837925, 8252036 Closed in the default model.

16. MAR04172, EC 3.5.1.1, 3.5.1.38
   asparagine + H2O → aspartate + H+ + NH3  (cytosol)
   Genes: ASRGL1 or ASPG
   Evidence: PMID 4311065, 4894450 Closed in the default model.

17. MAR03811, EC 6.3.4.5
   aspartate + ATP + citrulline → AMP + argininosuccinate + H+ + PPi  (cytosol)
   Genes: ASS1
   Evidence: PMID 12055339, 518841, 6194510, 650761, 652976, 7776957 Closed in the default model.

18. MAR03813, EC 4.3.2.1
   arginine + fumarate ⇌ argininosuccinate  (cytosol)
   Genes: ASL or CRCP
   Evidence: PMID 11092456, 12055339

19. MAR03829, EC 2.6.1.1
   AKG + aspartate ⇌ glutamate + OAA  (cytosol)
   Genes: GOT1 or GOT1L1
   Evidence: PMID 3207426, 7499788, 7719646

20. MAR03890, EC 6.3.1.2
   ATP + glutamate + NH3 → ADP + glutamine + Pi  (cytosol)
   Genes: GLUL or LGSN
   Evidence: PMID 11080211, 1356223, 14583610, 16213501, 7595668, 8838581, 9053810

21. MAR09802, EC 3.5.1.2, 3.5.1.38
   glutamine + H2O → glutamate + H+ + NH3  (cytosol)
   Genes: GLS2
   Evidence: PMID 11015561, 11130979, 17267261, 6704422 Closed in the default model.

22. MAR04690, EC 4.1.1.15
   glutamate + H+ → 4-aminobutyrate + CO2  (cytosol)
   Genes: GAD1 or GAD2 Closed in the default model.

23. MAR06970, EC 2.6.1.2
   (S)-2-aminobutanoate + AKG ⇌ 2-oxobutyrate + glutamate  (cytosol)
   Genes: GPT
   Evidence: PMID 6820415

24. MAR03903, EC 6.3.5.4
   aspartate + ATP + glutamine + H2O → AMP + asparagine + glutamate + H+ + PPi  (cytosol)
   Genes: ASNS
   Evidence: PMID 4216348 Closed in the default model.

25. MAR04196, EC 2.6.1.15, 2.6.1.63
   glutamine + pyruvate → 2-oxoglutaramate + alanine  (cytosol)
   Genes: KYAT1
   Evidence: PMID 12850267, 1296212, 3003500, 4762917, 4797019, 4822504, 5059882 Closed in the default model.

26. MAR04114, EC 3.5.1.3
   2-oxoglutaramate + H2O → AKG + H+ + NH3  (cytosol)
   Genes: NIT2
   Evidence: PMID 3003502, 319948, 4436326, 5114531, 894284 Closed in the default model.

27. MAR03899, EC 2.6.1.2
   AKG + alanine → glutamate + pyruvate  (cytosol)
   Genes: GPT
   Evidence: PMID 15663181, 2088925, 454616 Closed in the default model.

28. MAR07642
   D-alanine ⇌ alanine  (cytosol)
   Genes: PLPBP

29. MAR03831, EC 4.3.1.1
   aspartate → fumarate + H+ + NH3  (cytosol)
   Genes: FH Closed in the default model.

30. MAR07641, EC 1.4.3.1
   D-aspartate + H2O + O2 → H+ + H2O2 + NH3 + OAA  (peroxisome)
   Genes: DDO

31. MAR08628, EC 3.5.1.15
   H2O + N-acetyl-L-aspartate → acetate + aspartate  (cytosol)
   Genes: ASPA or ACY3 Closed in the default model.

32. MAR03802, EC 1.4.1.3
   AKG + 2 H+ + NADH + NH3 → glutamate + H2O + NAD+  (mitochondria)
   Genes: GLUD1 or GLUD2
   Evidence: PMID 11254391, 3377777 Closed in the default model.

33. MAR03865, EC 2.6.1.1, 2.6.1.7
   3-sulfinoalanine + AKG + H+ → 3-sulfinylpyruvic acid + glutamate  (mitochondria)
   Genes: GOT2

34. MAR04109, EC 2.6.1.2
   AKG + alanine → glutamate + pyruvate  (mitochondria)
   Genes: GPT2
   Evidence: PMID 15663181, 2088925, 454616 Closed in the default model.

35. MAR04197, EC 2.6.1.15, 2.6.1.63
   glutamine + pyruvate → 2-oxoglutaramate + alanine  (mitochondria)
   Genes: AADAT or KYAT3
   Evidence: PMID 12850267, 1296212, 3003500, 4762917, 4797019, 4822504, 5059882 Closed in the default model.

36. MAR04115, EC 3.5.1.3
   2-oxoglutaramate + H2O → AKG + H+ + NH3  (mitochondria)
   Genes: NIT2
   Evidence: PMID 3003502, 319948, 4436326, 5114531, 894284 Closed in the default model.

37. MAR06780, EC 2.6.1.5, 2.6.1.57, 2.6.1.1
   AKG + tyrosine → 4-hydroxyphenylpyruvate + glutamate  (mitochondria)
   Genes: GOT2 or TAT Closed in the default model.

Subsystem: Alanine, aspartate and glutamate metabolism